# Cardiolipin Biosynthesis CL(a-15:0/17:0/23:0/i-24:0) (SMP0665022)

Organism: Rattus norvegicus
Category: Metabolite Pathway / Metabolic
Propagated by homology from SMP0224510

## Description
Cardiolipin (CL) is an important component of the inner mitochondrial membrane where it constitutes about 20% of the total lipid composition. It is essential for the optimal function of numerous enzymes that are involved in mitochondrial energy metabolism (Wikipedia). Cardiolipin biosynthesis occurs mainly in the mitochondria, but there also exists an alternative synthesis route for CDP-diacylglycerol that takes place in the endoplasmic reticulum. This second route may supplement this pathway. All membrane-localized enzymes are coloured dark green in the image. First, dihydroxyacetone phosphate (or glycerone phosphate) from glycolysis is used by the cytosolic enzyme glycerol-3-phosphate dehydrogenase [NAD(+)] to synthesize sn-glycerol 3-phosphate. Second, the mitochondrial outer membrane enzyme glycerol-3-phosphate acyltransferase esterifies an acyl-group to the sn-1 position of sn-glycerol 3-phosphate to form 1-acyl-sn-glycerol 3-phosphate (lysophosphatidic acid or LPA). Third, the enzyme 1-acyl-sn-glycerol-3-phosphate acyltransferase converts LPA into phosphatidic acid (PA or 1,2-diacyl-sn-glycerol 3-phosphate) by esterifying an acyl-group to the sn-2 position of the glycerol backbone. PA is then transferred to the inner mitochondrial membrane to continue cardiolipin synthesis. Fourth, magnesium-dependent phosphatidate cytidylyltransferase catalyzes the conversion of PA into CDP-diacylglycerol. Fifth, CDP-diacylglycerol--glycerol-3-phosphate 3-phosphatidyltransferase synthesizes phosphatidylglycerophosphate (PGP). Sixth, phosphatidylglycerophosphatase and protein-tyrosine phosphatase dephosphorylates PGP to form phosphatidylglycerol (PG). Last, cardiolipin synthase catalyzes the synthesis of cardiolipin by transferring a phosphatidyl group from a second CDP-diacylglycerol to PG. It requires a divalent metal cation cofactor.

## References
PMID 15057822, PMID 22673903, PMID 15489334, PMID 15632090